Pathway: Pentose and glucuronate interconversions - Chromobacterium sp. Rain0013
KEGG pathway chru00040
Organism: Chromobacterium sp. Rain0013 (Prokaryotes > Bacteria > Betaproteobacteria > Chromobacterium)
Genes are placed on KEGG's reference pathway by orthology. The organism may not use every step.
Only part of this genome's gene assignments is listed here.
Class: Metabolism > Carbohydrate metabolism

Reactions
* D-Xylulose <=> D-Xylulose 5-phosphate. ATP + D-Xylulose <=> ADP + D-Xylulose 5-phosphate (R01639, EC 2.7.1.17). Catalysed by xylulokinase: xylB (DXT74_10890).
* D-Glucose 1-phosphate => UDP-glucose. UTP + D-Glucose 1-phosphate <=> Diphosphate + UDP-glucose (R00289, EC 2.7.7.9). Catalysed by UTP--glucose-1-phosphate uridylyltransferase: galU (DXT74_21880).
